Phenylalanine metabolism in Azospirillum lipoferum 4B
Subsystem of KBase model GCF_000283655.1, a genome-scale metabolic model of Azospirillum lipoferum 4B. It holds 6 reactions and 12 genes.
The model file names no subsystems; reactions are grouped by the subsystem or pathway that their identifiers have in BiGG, VMH, KEGG or MetaCyc, so a group may be only a fragment of its pathway.

1. acetaldehyde:NAD+ oxidoreductase (CoA-acetylating) (rxn00171_c0), EC 1.2.1.10
   NAD + CoA + Acetaldehyde <-> NADH + Acetyl-CoA + H+  (cytosol)
   Genes: AZOLI_RS14945 and AZOLI_RS21300
   KEGG R00228

2. Phenylacetate:CoA ligase (rxn01842_c0), EC 6.2.1.30
   ATP + CoA + PACT -> PPi + AMP + 2 H+ + Phenylacetyl-CoA  (cytosol)
   Genes: AZOLI_RS25380
   KEGG R02539

3. (S)-3-hydroxyacyl-CoA:NAD+ oxidoreductase (rxn04750_c0), EC 1.1.1.157, 1.1.1.35
   NAD + 4 H+ + (3S)-3-Hydroxyadipyl-CoA <-> NADH + 3-Oxoadipyl-CoA  (cytosol)
   Genes: AZOLI_RS16075 and AZOLI_RS24130 and AZOLI_RS23160 and AZOLI_RS03270
   KEGG R06941

4. 2-oxopent-4-enoate hydratase (rxn01893_c0), EC 4.2.1.80
   H2O + Oxopent-4-enoate -> 4-Hydroxy-2-oxovalerate  (cytosol)
   Genes: AZOLI_RS28940 and AZOLI_RS28315
   KEGG R02601

5. L-Phenylalanine:2-oxoglutarate aminotransferase (rxn00493_c0), EC 2.6.1.1, 2.6.1.5, 2.6.1.57
   2-Oxoglutarate + L-Phenylalanine <-> L-Glutamate + Phenylpyruvate  (cytosol)
   Genes: AZOLI_RS06930 and AZOLI_RS15455
   KEGG R00694

6. Phenylpyruvate:oxygen oxidoreductase (hydroxylating,decarboxylating) (rxn00999_c0), EC 1.13.11.27
   O2 + Phenylpyruvate -> CO2 + 2-Hydroxyphenylacetate  (cytosol)
   Genes: AZOLI_RS25965
   KEGG R01372

Genes: AZOLI_RS14945, AZOLI_RS21300, AZOLI_RS25965, AZOLI_RS25380, AZOLI_RS16075, AZOLI_RS24130, AZOLI_RS23160, AZOLI_RS03270, AZOLI_RS28940, AZOLI_RS28315, AZOLI_RS06930, AZOLI_RS15455